912594.4 (emmamglass/ProbioticsAndWomensHealth): Steroid hormone biosynthesis
Organism: Mycolicibacterium iranicum
23 reactions and 15 genes.
The model file names no subsystems; reactions are grouped by the subsystem or pathway that their identifiers have in BiGG, VMH, KEGG or MetaCyc, so a group may be only a fragment of its pathway.
Identifiers like vir:X953_15095 are KEGG genes, often of other species, which seem to stand in for this genome's matching genes.

- Estrone 3-sulfate + H2O => Estrone + Sulfate + H+ in the cytosol. Estrone 3-sulfate sulfohydrolase (EC 3.1.6.1, 3.1.6.2), encoded by vir:X953_15095 or bcv:Bcav_0569.
- Estradiol + NAD <=> NADH + H+ + Estrone in the cytosol. 17beta,20alpha-hydroxysteroid dehydrogenase (EC 1.1.1.51, 1.1.1.62), encoded by kna:B0W47_14495.
- NADP + Estradiol <=> NADPH + H+ + Estrone in the cytosol. 17beta,20alpha-hydroxysteroid dehydrogenase (EC 1.1.1.51, 1.1.1.62), encoded by kna:B0W47_14495.
- 2-OH-Estradiol + S-Adenosyl-L-methionine <=> 2-Methoxyestradiol-17beta + S-Adenosyl-homocysteine + H+ in the cytosol. rxn03260 (EC 2.1.1.6), encoded by mva:Mvan_3280.
- 2-Hydroxyestrone + S-Adenosyl-L-methionine <=> 2-Methoxyestrone + S-Adenosyl-homocysteine + H+ in the cytosol. S-Adenosyl-L-Methionine:2-Hydroxyestrone O-Methyltransferase (EC 2.1.1.6), encoded by mva:Mvan_3280.
- Testosterone + NAD <=> Androstenedione + NADH + H+ in the cytosol. 3-Alpha (17-Beta)-Hydroxysteroid Dehydrogenase (Nad+) (EC 1.1.1.239, 1.1.1.51, 1.1.1.63), encoded by kna:B0W47_14495.
- NADP + Testosterone <=> NADPH + H+ + Androstenedione in the cytosol. Testosterone 17-Beta-Dehydrogenase (Nadp+) (EC 1.1.1.51, 1.1.1.64), encoded by kna:B0W47_14495.
- DHA + NAD <=> NADH + H+ + Androstenedione in the cytosol. 3Beta-Hydroxyandrost-5-En-17-One:Nad+ 3-Oxidoreductase/Delta5-Delta-4 Isomerase (EC 1.1.1.145, 5.3.3.1), encoded by hne:HNE_1461 or mgi:Mflv_1592 or mva:Mvan_4664 or mphl:MPHLCCUG_00584.
- 5alpha-Pregnane-3,20-dione + NADP <=> Progesterone + NADPH + H+ in the cytosol. 5alpha-pregnane-3,20-dione:NADP+ 5-oxidoreductase (EC 1.3.1.22, 1.3.1.30), encoded by lla:L176238.
- Pregnenolone + NAD <=> NADH + H+ + Progesterone in the cytosol. Pregnenolone:NAD+ 3-oxidoreductase (EC 1.1.1.145, 5.3.3.1), encoded by hne:HNE_1461 or mgi:Mflv_1592 or mva:Mvan_4664 or mphl:MPHLCCUG_00584.
- Cortodoxone + NADH + H+ <=> 17alpha,21-Dihydroxypregnenolone + NAD in the cytosol. 11-Deoxycortisol delta5-delat4-isomerase (EC 1.1.1.145, 5.3.3.1), encoded by hne:HNE_1461 or mgi:Mflv_1592 or mva:Mvan_4664 or mphl:MPHLCCUG_00584.
- NADH + H+ + Testosterone <=> Androstenediol + NAD in the cytosol. Testosterone delta5-delat4-isomerase (EC 1.1.1.145, 5.3.3.1), encoded by hne:HNE_1461 or mgi:Mflv_1592 or mva:Mvan_4664 or mphl:MPHLCCUG_00584.
- Androstenediol + NADP <=> DHA + NADPH + H+ in the cytosol. Androst-5-ene-3beta,17beta-diol:NADP+ oxidoreductase (EC 1.1.1.51), encoded by kna:B0W47_14495.
- NAD + Androstenediol <=> NADH + H+ + DHA in the cytosol. Androst-5-ene-3beta,17beta-diol:NAD+ oxidoreductase (EC 1.1.1.51), encoded by kna:B0W47_14495.
- 4-Androsten-16alpha-ol-3,17-dione + NADH + H+ <=> 16alpha-Hydroxydehydroepiandrosterone + NAD in the cytosol. 16alpha-Hydroxyandrost-4-ene-3,17-dione delta5-delat4-isomerase (EC 1.1.1.145, 5.3.3.1), encoded by hne:HNE_1461 or mgi:Mflv_1592 or mva:Mvan_4664 or mphl:MPHLCCUG_00584.
- Cortisol + NADH + H+ <=> 11beta,17alpha,21-Trihydroxypregnenolone + NAD in the cytosol. Cortisol delta5-delat4-isomerase (EC 1.1.1.145, 5.3.3.1), encoded by hne:HNE_1461 or mgi:Mflv_1592 or mva:Mvan_4664 or mphl:MPHLCCUG_00584.
- 21-Hydroxypregnenolone + NAD <=> DOC + NADH + H+ in the cytosol. 21-Hydroxypregnenolone:NAD+ 3-oxidoreductase (EC 1.1.1.145, 5.3.3.1), encoded by hne:HNE_1461 or mgi:Mflv_1592 or mva:Mvan_4664 or mphl:MPHLCCUG_00584.
- DOC + NADPH + H+ <=> Allopregnane-21-ol-3,20-dione + NADP in the cytosol. 5alpha-Dihydrodeoxycorticosterone:NADP+ 5-oxidoreductase (EC 1.3.1.30), encoded by lla:L176238.
- 17alpha-Hydroxypregnenolone + NAD <=> 17alpha-Hydroxyprogesterone + NADH + H+ in the cytosol. 17alpha-Hydroxypregnenolone:NAD+ 3-oxidoreductase (EC 1.1.1.145, 5.3.3.1), encoded by hne:HNE_1461 or mgi:Mflv_1592 or mva:Mvan_4664 or mphl:MPHLCCUG_00584.
- Cortol + NAD <=> Urocortisol + NADH + H+ in the cytosol. Cortol:NAD+ oxidoreductase (EC 1.1.1.53), encoded by mgi:Mflv_3281 or mva:Mvan_2242 or rfs:C1I64_07390 or lgz:NCTC10812_00203 or pmad:BAY61_17870 or mauu:NCTC10437_01670.
- Cortolone + NAD <=> Urocortisone + NADH + H+ in the cytosol. Cortolone:NAD+ oxidoreductase (EC 1.1.1.53), encoded by mgi:Mflv_3281 or mva:Mvan_2242 or rfs:C1I64_07390 or lgz:NCTC10812_00203 or pmad:BAY61_17870 or mauu:NCTC10437_01670.
- 3alpha,20alpha,21-Trihydroxy-5beta-pregnane-11-one + NAD <=> 5beta-Pregnane-3alpha,21-diol-11,20-dione + NADH + H+ in the cytosol. 3Alpha,20Alpha,21-Trihydroxy-5Beta-Pregnane-11-One:Nad+ Oxidoreductase (EC 1.1.1.53), encoded by mgi:Mflv_3281 or mva:Mvan_2242 or rfs:C1I64_07390 or lgz:NCTC10812_00203 or pmad:BAY61_17870 or mauu:NCTC10437_01670.
- Diol + NAD <=> 3alpha-Hydroxy-5beta-pregnane-20-one + NADH + H+ in the cytosol. Pregnanediol:NAD+ oxidoreductase (EC 1.1.1.53), encoded by mgi:Mflv_3281 or mva:Mvan_2242 or rfs:C1I64_07390 or lgz:NCTC10812_00203 or pmad:BAY61_17870 or mauu:NCTC10437_01670.

Genes: vir:X953_15095, bcv:Bcav_0569, mva:Mvan_3280, kna:B0W47_14495, lla:L176238, hne:HNE_1461, mgi:Mflv_1592, mva:Mvan_4664, mphl:MPHLCCUG_00584, mgi:Mflv_3281, mva:Mvan_2242, rfs:C1I64_07390, lgz:NCTC10812_00203, pmad:BAY61_17870, mauu:NCTC10437_01670